Aromatic Acid Breakdown in an organism or community that the file does not name
Subsystem of SRR9219953.asm1 (Gibbons-Lab/2021_microbiome_course_data), a genome-scale metabolic model of an organism or community that the file does not name. It holds 5 reactions and 10 genes.
The model file names no subsystems; reactions are grouped by the subsystem or pathway that their identifiers have in BiGG, VMH, KEGG or MetaCyc, so a group may be only a fragment of its pathway.

reaction | equation | compartment | EC | gene rule | PMID
3HOXPACt2pp: HPA permease | 3 Hydroxyphenylacetic acid C8H8O3 [periplasm] + H+ [periplasm] -> 3 Hydroxyphenylacetic acid C8H8O3 [cytosol] + H+ [cytosol] | several | - | k141_46_14 or k141_84_133 | -
3HPAOX: HPA monooxygenase | 3 Hydroxyphenylacetic acid C8H8O3 + H+ + NADH + O2 -> 3-4-Dihydroxyphenylacetate + H2O + NAD+ | cytosol | 1.14.13.3, 1.14.14.9 | k141_95_554 | -
4HALDD: Aldehyde dehydrogenase  4 hydroxyphenylacetaldehyde  NAD | 4-Hydroxyphenylacetaldehyde + H2O + NAD+ <-> 4-Hydroxyphenylacetate + 2 H+ + NADH | cytosol | 1.2.1.53 | k141_48_172 or k141_53_74 | -
OPETDC: OPET decarboxylase | 5-Carboxy-2-oxohept-3-enedioate + H+ -> 2-Hydroxyhepta-2-4-dienedioate + CO2 | cytosol | - | k141_95_354 | -
PACt1: Phenylacetic acid transport via outer membrane porin | Phenylacetic acid [extracellular space] <-> Phenylacetic acid [periplasm] | several | - | k141_111_18 or k141_48_224 or k141_95_672 or k141_95_73 | -

Genes: k141_46_14, k141_84_133, k141_95_554, k141_48_172, k141_53_74, k141_95_354, k141_111_18, k141_48_224, k141_95_672, k141_95_73